One subsystem of Lactobacillus kunkeei strain LAan (Tjmoutinho/Lactobacillus), a genome-scale metabolic model of Apilactobacillus kunkeei: 4 reactions and 5 genes.
The model file names no subsystems; reactions are grouped by the subsystem or pathway that their identifiers have in BiGG, VMH, KEGG or MetaCyc, so a group may be only a fragment of its pathway.

1. D-xylose aldose-ketose-isomerase, EC 5.3.1.5
   Xylose <-> D-Lyxulose  (cytosol)
   Genes: 148814_._10_._peg_._151

2. UTP:alpha-D-glucose-1-phosphate uridylyltransferase, EC 2.7.7.9
   UTP + Glucose-1-phosphate <-> PPi + UDP-glucose  (cytosol)
   Genes: 148814_._10_._peg_._411

3. L-Arabitol:NADP+ 1-oxidoreductase, EC 1.1.1.21
   NADP + L-Lyxitol <-> NADPH + H+ + L-Arabinose  (cytosol)
   Genes: 148814_._10_._peg_._1172 or 148814_._10_._peg_._191

4. L-xylulose 1-phosphate glycolaldehyde-lyase (glycerone-phosphate-forming), EC 4.1.2.19
   L-Xylulose 1-phosphate <-> Glycerone-phosphate + Glycolaldehyde  (cytosol)
   Genes: 148814_._10_._peg_._199

Genes: 148814_._10_._peg_._151, 148814_._10_._peg_._411, 148814_._10_._peg_._1172, 148814_._10_._peg_._191, 148814_._10_._peg_._199

Subsystem: Pentose and glucuronate interconversions